AalgeraePRA339 (maureencarey/paradigm): Glycerophospholipid metabolism
Organism: an organism or community that the file does not name
32 reactions and 7 genes.
The model file names no subsystems; reactions are grouped by the subsystem or pathway that their identifiers have in BiGG, VMH, KEGG or MetaCyc, so a group may be only a fragment of its pathway.

- 2-Acyl-sn-glycero-3-phosphoglycerol (n-C12:0) + ATP + Dodecanoate (n-C12:0) → AMP + Phosphatidylglycerol (didodecanoyl, n-C12:0) + Diphosphate in the cytoplasm. 2-acyl-glycerophospho-glycerol acyltransferase (n-C12:0), encoded by H312_00407-t26_1-p1.
- 2-Acyl-sn-glycero-3-phosphoglycerol (n-C14:1) + ATP + Tetradecenoate (n-C14:1) → AMP + Phosphatidylglycerol (ditetradec-7-enoyl, n-C14:1) + Diphosphate in the cytoplasm. 2-acyl-glycerophospho-glycerol acyltransferase (n-C14:1), encoded by H312_00407-t26_1-p1.
- 2-Acyl-sn-glycero-3-phosphoglycerol (n-C18:0) + ATP + Octadecanoate (n-C18:0) → AMP + Phosphatidylglycerol (dioctadecanoyl, n-C18:0) + Diphosphate in the cytoplasm. 2-acyl-glycerophospho-glycerol acyltransferase (n-C18:0), encoded by H312_00407-t26_1-p1.
- CTP + H+ + 1,2-dihexadec-9-enoyl-sn-glycerol 3-phosphate → CDP-1,2-dihexadec-9-enoylglycerol + Diphosphate in the cytoplasm. CDP-diacylglycerol synthetase (n-C16:1) (EC 2.7.7.41), encoded by H312_00336-t26_1-p1.
- CTP + 3 H+ + 1-(9Z)-octadecenoyl,2-hexadecanoyl-sn-glycerol 3-phosphate → CDP-1-(11Z)-octadecenoyl,2-hexadecanoyl-sn-glycerol + Diphosphate in the cytoplasm. CDP-diacylglycerol synthetase (18:1(9Z)/16:0), encoded by H312_00336-t26_1-p1.
- 2-Acyl-sn-glycero-3-phosphoethanolamine (n-C14:0) + ATP + Tetradecanoate (n-C14:0) → AMP + Phosphatidylethanolamine (ditetradecanoyl, n-C14:0) + Diphosphate in the cytoplasm. 2-acyl-glycerophospho-ethanolamine acyltransferase (n-C14:0), encoded by H312_00407-t26_1-p1.
- 2-Acyl-sn-glycero-3-phosphoethanolamine (n-C16:0) + ATP + Hexadecanoate (n-C16:0) → AMP + Phosphatidylethanolamine (dihexadecanoyl, n-C16:0) + Diphosphate in the cytoplasm. 2-acyl-glycerophospho-ethanolamine acyltransferase (n-C16:0) (EC 2.3.1.40), encoded by H312_00407-t26_1-p1.
- 2-Acyl-sn-glycero-3-phosphoglycerol (n-C16:1) + ATP + Hexadecenoate (n-C16:1) → AMP + Phosphatidylglycerol (dihexadec-9-enoyl, n-C16:1) + Diphosphate in the cytoplasm. 2-acyl-glycerophospho-glycerol acyltransferase (n-C16:1), encoded by H312_00407-t26_1-p1.
- CTP + H+ + 1,2-didodecanoyl-sn-glycerol 3-phosphate → CDP-1,2-didodecanoylglycerol + Diphosphate in the cytoplasm. CDP-diacylglycerol synthetase (n-C12:0) (EC 2.7.7.41), encoded by H312_00336-t26_1-p1.
- CTP + H+ + 1,2-ditetradec-7-enoyl-sn-glycerol 3-phosphate → CDP-1,2-ditetradec-7-enoylglycerol + Diphosphate in the cytoplasm. CDP-diacylglycerol synthetase (n-C14:1) (EC 2.7.7.41), encoded by H312_00336-t26_1-p1.
- CTP + H+ + 1,2-dihexadecanoyl-sn-glycerol 3-phosphate → CDP-1,2-dihexadecanoylglycerol + Diphosphate in the cytoplasm. CDP-diacylglycerol synthetase (n-C16:0) (EC 2.7.7.41), encoded by H312_00336-t26_1-p1.
- CTP + Ethanolamine phosphate + H+ → CDPethanolamine + Diphosphate in the cytoplasm. Phosphoethanolamine cytidyltransferase (EC 2.7.7.14), encoded by H312_03521-t26_1-p1.
- 1,2-Diacyl-sn-glycerol (1-octadecanoyl,2-(9Z)-octadecenoyl, 18:0/18:1(9Z)) + CDPethanolamine → CMP + H+ + Phosphatidylethanolamine (18:0/18:1(9Z)) in the cytoplasm. CDP-ethanolamine: diacylglycerol ethanolamine phosphotransferase (18:0/18:1(9Z)), encoded by H312_00191-t26_1-p1.
- 1,2-Diacyl-sn-glycerol (1-(11Z)-octadecenoyl,2-(9Z)-octadecenoyl, 18:1(11Z)/18:1(9Z)) + CDPethanolamine → CMP + H+ + Phosphatidylethanolamine (18:1(11Z)/18:1(9Z)) in the cytoplasm. CDP-ethanolamine: diacylglycerol ethanolamine phosphotransferase (18:1(11Z)/18:1(9Z)), encoded by H312_00191-t26_1-p1.
- 1,2-Diacyl-sn-glycerol (1,2-di-(9Z)-octadecenoyl, 18:1(9Z)/18:1(9Z)) + CDPethanolamine → CMP + H+ + Phosphatidylethanolamine (18:1(9Z)/18:1(9Z)) in the cytoplasm. CDP-ethanolamine: diacylglycerol ethanolamine phosphotransferase (18:1(9Z)/18:1(9Z)), encoded by H312_00191-t26_1-p1.
- 2-Acyl-sn-glycero-3-phosphoethanolamine (n-C14:1) + ATP + Tetradecenoate (n-C14:1) → AMP + Phosphatidylethanolamine (ditetradec-7-enoyl, n-C14:1) + Diphosphate in the cytoplasm. 2-acyl-glycerophospho-ethanolamine acyltransferase (n-C14:1), encoded by H312_00407-t26_1-p1.
- 2-Acyl-sn-glycero-3-phosphoglycerol (n-C16:0) + ATP + Hexadecanoate (n-C16:0) → AMP + Phosphatidylglycerol (dihexadecanoyl, n-C16:0) + Diphosphate in the cytoplasm. 2-acyl-glycerophospho-glycerol acyltransferase (n-C16:0), encoded by H312_00407-t26_1-p1.
- CTP + H+ + 1,2-ditetradecanoyl-sn-glycerol 3-phosphate → CDP-1,2-ditetradecanoylglycerol + Diphosphate in the cytoplasm. CDP-diacylglycerol synthetase (n-C14:0) (EC 2.7.7.41), encoded by H312_00336-t26_1-p1.
- Choline phosphate + CTP + H+ → CDPcholine + Diphosphate in the cytoplasm. Choline phosphate cytididyltransferase (EC 2.7.7.15), encoded by H312_00427-t26_1-p1.
- Dihydroxyacetone phosphate + H+ + NADH → Glycerol 3-phosphate + NAD+ in the cytoplasm. Glycerol 3 phosphate dehydrogenase  NAD (EC 1.1.1.94, 1.1.1.8), encoded by H312_01191-t26_1-p1.
- CTP + 3 H+ + 1-(11Z)-octadecenoyl,2-hexadecanoyl-sn-glycerol 3-phosphate → CDP-1-(9Z)-octadecenoyl,2-hexadecanoyl-sn-glycerol + Diphosphate in the cytoplasm. CDP-diacylglycerol synthetase (18:1(11Z)/16:0), encoded by H312_00336-t26_1-p1.
- 2-Acyl-sn-glycero-3-phosphoethanolamine (n-C12:0) + ATP + Dodecanoate (n-C12:0) → AMP + Phosphatidylethanolamine (didodecanoyl, n-C12:0) + Diphosphate in the cytoplasm. 2-acyl-glycerophospho-ethanolamine acyltransferase (n-C12:0), encoded by H312_00407-t26_1-p1.
- 2-Acyl-sn-glycero-3-phosphoethanolamine (n-C16:1) + ATP + Hexadecenoate (n-C16:1) → AMP + Phosphatidylethanolamine (dihexadec-9enoyl, n-C16:1) + Diphosphate in the cytoplasm. 2-acyl-glycerophospho-ethanolamine acyltransferase (n-C16:1), encoded by H312_00407-t26_1-p1.
- 2-Acyl-sn-glycero-3-phosphoethanolamine (n-C18:0) + ATP + Octadecanoate (n-C18:0) → AMP + Phosphatidylethanolamine (dioctadecanoyl, n-C18:0) + Diphosphate in the cytoplasm. 2-acyl-glycerophospho-ethanolamine acyltransferase (n-C18:0) (EC 2.3.1.40), encoded by H312_00407-t26_1-p1.
- 2-Acyl-sn-glycero-3-phosphoethanolamine (n-C18:1) + ATP + Octadecenoate (n-C18:1) → AMP + Phosphatidylethanolamine (dioctadec-11-enoyl, n-C18:1) + Diphosphate in the cytoplasm. 2-acyl-glycerophospho-ethanolamine acyltransferase (n-C18:1), encoded by H312_00407-t26_1-p1.
- 2-Acyl-sn-glycero-3-phosphoglycerol (n-C14:0) + ATP + Tetradecanoate (n-C14:0) → AMP + Phosphatidylglycerol (ditetradecanoyl, n-C14:0) + Diphosphate in the cytoplasm. 2-acyl-glycerophospho-glycerol acyltransferase (n-C14:0), encoded by H312_00407-t26_1-p1.
- 2-Acyl-sn-glycero-3-phosphoglycerol (n-C18:1) + ATP + Octadecenoate (n-C18:1) → AMP + Phosphatidylglycerol (dioctadec-11-enoyl, n-C18:1) + Diphosphate in the cytoplasm. 2-acyl-glycerophospho-glycerol acyltransferase (n-C18:1), encoded by H312_00407-t26_1-p1.
- CTP + H+ + 1,2-dioctadecanoyl-sn-glycerol 3-phosphate → CDP-1,2-dioctadecanoylglycerol + Diphosphate in the cytoplasm. CDP-diacylglycerol synthetase (n-C18:0) (EC 2.7.7.41), encoded by H312_00336-t26_1-p1.
- CTP + H+ + 1,2-dioctadec-11-enoyl-sn-glycerol 3-phosphate → CDP-1,2-dioctadec-11-enoylglycerol + Diphosphate in the cytoplasm. CDP-diacylglycerol synthetase (n-C18:1) (EC 2.7.7.41), encoded by H312_00336-t26_1-p1.
- Sn-Glycero-3-phosphocholine + H2O → Choline + Glycerol 3-phosphate + H+ in the cytoplasm. Glycerophosphodiester phosphodiesterase (Glycerophosphocholine) (EC 3.1.4.2, 3.1.4.46), encoded by H312_03066-t26_1-p1.
- Dihydroxyacetone phosphate + H+ + NADPH → Glycerol 3-phosphate + NADP+ in the cytoplasm. Glycerol-3-phosphate dehydrogenase [NAD(P)] (EC 1.1.1.94), encoded by H312_01191-t26_1-p1.
- Dihydroxyacetone phosphate + Hydrogen peroxide → Glycerol 3-phosphate + O2 in the cytoplasm. Glycerol-3-phosphate oxidase (EC 1.1.3.21), no gene assigned.